MetaCyc:L-histidine biosynthesis in an organism or community that the file does not name
Subsystem of Model Exported from COBRA Toolbox (emilpaulitz/PCM), a genome-scale metabolic model of an organism or community that the file does not name. It holds 10 reactions and 13 genes.

reaction | equation | compartment | EC | gene rule | PMID
R01071: 1-(5-phospho-D-ribosyl)-ATP:diphosphate phospho-alpha-D-ribosyl-transferase | Diphosphate, Pyrophosphate + 1-(5-Phospho-D-ribosyl)-ATP ⇌ Adenosine 5-triphosphate + 6 H+, proton + 5-Phosphoribosyl 1-pyrophosphate | chloroplast | 2.4.2.17 | - | -
R03012: L-histidinol:NAD+ oxidoreductase | NAD+ + L-histidinol ⇌ NADH + H+, proton + L-histidinal | chloroplast | 1.1.1.23 | LOC109850157 or lcl_NC_033794.1_prot_XP_020253015.1_3883 or lcl_NC_033800.1_prot_XP_020275684.1_4084 or lcl_NC_033800.1_prot_XP_020275685.1_4085 or lcl_NC_033800.1_prot_XP_020275686.1_4086 or lcl_NC_033800.1_prot_XP_020275687.1_4087 or lcl_NC_033800.1_prot_XP_020275688.1_4088 or lcl_NC_033800.1_prot_XP_020275689.1_4089 | -
R03243: 5-Amino-2-oxopentanoate:2-oxoglutarate aminotransferase | alpha-Ketoglutarate, 2-Oxoglutarate + H+, proton + L-Histidinol phosphate ⇌ Glutamate + 3-(Imidazol-4-yl)-2-oxopropyl phosphate | chloroplast | 2.6.1.9 | - | -
R01163: L-histidinal:NAD+ oxidoreductase | H2O, water + NAD+ + L-histidinal → NADH + H+, proton + L-Histidine | chloroplast | 1.1.1.23 | LOC109850157 or lcl_NC_033794.1_prot_XP_020253015.1_3883 or lcl_NC_033800.1_prot_XP_020275684.1_4084 or lcl_NC_033800.1_prot_XP_020275685.1_4085 or lcl_NC_033800.1_prot_XP_020275686.1_4086 or lcl_NC_033800.1_prot_XP_020275687.1_4087 or lcl_NC_033800.1_prot_XP_020275688.1_4088 or lcl_NC_033800.1_prot_XP_020275689.1_4089 | -
R03013: L-histidinol-phosphate phosphohydrolase | H2O, water + L-Histidinol phosphate → Orthophosphate + 2 H+, proton + L-histidinol | chloroplast | 3.1.3.15 | - | -
R03457: D-erythro-1-(Imidazol-4-yl)glycerol 3-phosphate hydro-lyase | D-erythro-1-(Imidazol-4-yl)glycerol 3-phosphate → H2O, water + 3-(Imidazol-4-yl)-2-oxopropyl phosphate | chloroplast | 4.2.1.19 | LOC109830236 | -
R04035: Phosphoribosyl-ATP pyrophosphohydrolase | H2O, water + 1-(5-Phospho-D-ribosyl)-ATP → Diphosphate, Pyrophosphate + 3 H+, proton + Phosphoribosyl-AMP | chloroplast | 3.6.1.31 | - | -
R04037: 1-(5-phospho-D-ribosyl)-AMP 1,6-hydrolase | H2O, water + Phosphoribosyl-AMP → 5-(5-Phospho-D-ribosylaminoformimino)-1-(5-phosphoribosyl)-imidazole-4-carboxamide | chloroplast | 3.5.4.19 | LOC109819606 or LOC109823569 | -
R04640: N-(5'-phospho-D-ribosylformimino)-5-amino-1- (5''-phospho-D-ribosyl)-4-imidazolecarboxamide ketol-isomerase; | 5-(5-Phospho-D-ribosylaminoformimino)-1-(5-phosphoribosyl)-imidazole-4-carboxamide → N-(5'-Phospho-D-1'-ribulosylformimino)-5-amino-1-(5''-phospho-D-ribosyl)-4-imidazolecarboxamide | chloroplast | 5.3.1.16 | LOC109819750 or LOC109838776 | -
R04558: 5-[(5-phospho-1-deoxy-D-ribulos-1-ylamino)methylideneamino]-1-(5-phospho-beta-D-ribosyl)imidazole-4-carboxamide D-erythro-1-(imidazol-4-yl)glycerol 3-phosphate-lyase (L-glutamine-hydrolysing; 5-amino-1-(5-phospho-beta-D-ribosyl)imidazole-4-carboxamide-forming) | Glutamine + N-(5'-Phospho-D-1'-ribulosylformimino)-5-amino-1-(5''-phospho-D-ribosyl)-4-imidazolecarboxamide → Glutamate + 3 H+, proton + D-erythro-1-(Imidazol-4-yl)glycerol 3-phosphate + 5-amino-1-(5-phospho-D-ribosyl)imidazole-4-carboxamide | chloroplast | 4.3.2.10 | - | -